One subsystem of SRR9222112.asm1 (Gibbons-Lab/2021_microbiome_course_data), a genome-scale metabolic model of an organism or community that the file does not name: 14 reactions and 15 genes.
The model file names no subsystems; reactions are grouped by the subsystem or pathway that their identifiers have in BiGG, VMH, KEGG or MetaCyc, so a group may be only a fragment of its pathway.

reaction | equation | compartment | EC | gene rule | PMID
6PHBG_2 | Cellobiose 6 phosphate C12H21O14P + H2O → D-Glucose 6-phosphate + D-Glucose + 2 H+ | cytosol | - | k79_152_77 or k79_30_76 or k79_99_29 | -
Beta-fructofuranosidase | H2O + Alpha,alpha'-Trehalose 6-phosphate ⇌ D-Fructose + D-Glucose 6-phosphate | cytosol | - | k79_99_29 | -
Maltose 6  phosphate glucosidase | H2O + Maltose 6'-phosphate ⇌ D-Glucose 6-phosphate + D-Glucose | cytosol | 3.2.1.122 | k79_30_76 or k79_99_29 | -
Beta-glucosidase | Cellobiose + H2O ⇌ 2 D-Glucose | cytosol | 3.2.1.21, 3.2.1.74 | k79_122_42 or k79_152_77 | -
Beta-glucoside kinase | ATP + Cellobiose + H2O → ADP + D-Glucose 6-phosphate + D-Glucose + H+ | cytosol | - | k79_152_12 | -
FFSD_2 | H2O + Sucrose 6-phosphate → Beta-D-fructose + D-Glucose 6-phosphate | cytosol | - | k79_122_6 | -
Glycogen synthase  ADPGlc   4 units | 4 ADPglucose → 4 ADP + Glycogen 4 units linear glucan + 4 H+ | cytosol | - | k79_51_14 | -
1 4 alpha glucan branching enzyme  glyg4n   bglyg4n | Glycogen 4 units linear glucan → Branching glycogen 4 units | cytosol | - | k79_17_17 | -
Glycogen debranching enzyme  bglyg4n   glyg4n | Branching glycogen 4 units → Glycogen 4 units linear glucan | cytosol | - | k79_119_98 | -
Isoamylase | Branching glycogen 4 units + H2O → Maltotetraose | cytosol | - | k79_119_98 | -
RXN-12960 | ATP + Maltose ⇌ ADP + H+ + Alpha-maltose 1-phosphate | cytosol | - | k79_59_3 | -
Maltosyltransferase  4 units specific | 2 Alpha-maltose 1-phosphate → Glycogen 4 units linear glucan + 2 Phosphate | cytosol | - | k79_22_24 | -
Alpha glucosidase | H2O + Maltose → 2 D-Glucose | cytosol | 3.2.1.20 | k79_134_64 or k79_152_68 or k79_46_27 or k79_99_29 | -
MNXR86162 | Maltose + Phosphate → H2O + Maltose 6'-phosphate | cytosol | - | k79_84_37 | -

Genes: k79_152_77, k79_30_76, k79_99_29, k79_122_42, k79_152_12, k79_122_6, k79_17_17, k79_51_14, k79_119_98, k79_59_3, k79_134_64, k79_152_68, k79_46_27, k79_22_24, k79_84_37

Subsystem: Starch and sucrose metabolism